Cardiolipin Biosynthesis CL(18:4(6Z,9Z,12Z,15Z)/18:1(9Z)/18:1(9Z)/22:5(7Z,10Z,13Z,16Z,19Z)) (SMP0297791)

Organism: Mus musculus
Category: Metabolite Pathway / Metabolic

Description
Cardiolipin (CL) is an important component of the inner mitochondrial membrane where it constitutes about 20% of the total lipid composition. It is essential for the optimal function of numerous enzymes that are involved in mitochondrial energy metabolism (Wikipedia). Cardiolipin biosynthesis occurs mainly in the mitochondria, but there also exists an alternative synthesis route for CDP-diacylglycerol that takes place in the endoplasmic reticulum. This second route may supplement this pathway. All membrane-localized enzymes are coloured dark green in the image. First, dihydroxyacetone phosphate (or glycerone phosphate) from glycolysis is used by the cytosolic enzyme glycerol-3-phosphate dehydrogenase [NAD(+)] to synthesize sn-glycerol 3-phosphate. Second, the mitochondrial outer membrane enzyme glycerol-3-phosphate acyltransferase esterifies an acyl-group to the sn-1 position of sn-glycerol 3-phosphate to form 1-acyl-sn-glycerol 3-phosphate (lysophosphatidic acid or LPA). Third, the enzyme 1-acyl-sn-glycerol-3-phosphate acyltransferase converts LPA into phosphatidic acid (PA or 1,2-diacyl-sn-glycerol 3-phosphate) by esterifying an acyl-group to the sn-2 position of the glycerol backbone. PA is then transferred to the inner mitochondrial membrane to continue cardiolipin synthesis. Fourth, magnesium-dependent phosphatidate cytidylyltransferase catalyzes the conversion of PA into CDP-diacylglycerol. Fifth, CDP-diacylglycerol--glycerol-3-phosphate 3-phosphatidyltransferase synthesizes phosphatidylglycerophosphate (PGP). Sixth, phosphatidylglycerophosphatase and protein-tyrosine phosphatase dephosphorylates PGP to form phosphatidylglycerol (PG). Last, cardiolipin synthase catalyzes the synthesis of cardiolipin by transferring a phosphatidyl group from a second CDP-diacylglycerol to PG. It requires a divalent metal cation cofactor.

Reactions among these elements
1. Dihydroxyacetone phosphate + NADH => Glycerol 3-phosphate + NAD; enzyme: Glycerol-3-phosphate dehydrogenase [NAD(+)], cytoplasmic (Gpd1)
2. Stearidonoyl-CoA + Glycerol 3-phosphate => Coenzyme A + LysoPA(18:4(6Z,9Z,12Z,15Z)/0:0); enzyme: Glycerol-3-phosphate acyltransferase (Gpam)

Proteins
Glycerol-3-phosphate dehydrogenase [NAD(+)], cytoplasmic (Gpd1, P13707); Glycerol-3-phosphate dehydrogenase [NAD(+)], cytoplasmic (Gpd1, Q5DTS5); 1-Acyl-sn-glycerol-3-phosphate acyltransferase epsilon (Agpat5, Q9D1E8); 1-acyl-sn-glycerol-3-phosphate acyltransferase epsilon (Agpat5, Q8CGN6); Phosphatidate cytidylyltransferase 2 (Cds2, Q99L43); Phosphatidate cytidylyltransferase 2 (Cds2, Q6NSU1); CDP-diacylglycerol--glycerol-3-phosphate 3-phosphatidyltransferase, mitochondrial (Pgs1, Q8BHF7); CDP-diacylglycerol--glycerol-3-phosphate 3-phosphatidyltransferase, mitochondrial (Pgs1, Q8R4R7); Phosphatidylglycerophosphatase and protein-tyrosine phosphatase 1 (Ptpmt1, Q66GT5); Phosphatidylglycerophosphatase and protein-tyrosine phosphatase 1 (Ptpmt1, Q9D622); Glycerol-3-phosphate acyltransferase; Cardiolipin synthase

Genes in the diagram
Gpam, Crls1

Metabolites
CDP-DG(18:1(9Z)/22:5(7Z,10Z,13Z,16Z,19Z)); Coenzyme A; Cytidine monophosphate; Cytidine triphosphate; Dihydroxyacetone phosphate; Glycerol 3-phosphate; Hydrogen Ion; LysoPA(18:4(6Z,9Z,12Z,15Z)/0:0); NAD; NADH; Oleoyl-CoA; PA(18:4(6Z,9Z,12Z,15Z)/18:1(9Z)); PG(16:0/16:0); Phosphate; Pyrophosphate; Stearidonoyl-CoA; Water

References
PMID 3027100, PMID 3755721, PMID 3015943, PMID 1721057, PMID 16682971, PMID 16141072